SRR9219897.asm1 (Gibbons-Lab/2021_microbiome_course_data): Glycerolipid metabolism
Organism: an organism or community that the file does not name
3 reactions and 6 genes.
The model file names no subsystems; reactions are grouped by the subsystem or pathway that their identifiers have in BiGG, VMH, KEGG or MetaCyc, so a group may be only a fragment of its pathway.

- D-Glyceraldehyde + H+ + Nicotinamide adenine dinucleotide phosphate - reduced ⇌ Glycerol + Nicotinamide adenine dinucleotide phosphate in the cytosol. Alcohol dehydrogenase  glycerol  NADP (EC 1.1.1.2, 1.1.1.21, 1.1.1.372, 1.1.1.72), encoded by k141_1224_31 or k141_241_25 or k141_256_117 or k141_430_11.
- ATP + Dihydroxyacetone → ADP + Dihydroxyacetone phosphate + H+ in the cytosol. Dihydroxyacetone kinase (EC 2.7.1.29), encoded by k141_430_46.
- D-Glyceraldehyde + H2O + Nicotinamide adenine dinucleotide → (R)-Glycerate + 2 H+ + Nicotinamide adenine dinucleotide - reduced in the cytosol. D-Glyceraldehyde dehydrogenase (EC 1.2.1.3), encoded by k141_1617_20.